Pyruvate metabolism in an organism or community that the file does not name
Subsystem of bin31_SPAdes_re-assembly_contigs.fa_assembly.RAST.mdl (vicru93/Community-scale-metabolic-modelling-in-AD), a genome-scale metabolic model of an organism or community that the file does not name. It holds 4 reactions and 11 genes.
The model file names no subsystems; reactions are grouped by the subsystem or pathway that their identifiers have in BiGG, VMH, KEGG or MetaCyc, so a group may be only a fragment of its pathway.

reaction | equation | compartment | EC | gene rule | PMID
rxn00162_c0: oxaloacetate carboxy-lyase (pyruvate-forming) | Oxaloacetate + H+ => CO2 + Pyruvate | cytosol | 4.1.1.3, 1.1.1.40, 1.1.1.38, 4.1.1.112 | bin31_SPAdes_re-assembly_contigs.fa_assembly.RAST.CDS.1353 and bin31_SPAdes_re-assembly_contigs.fa_assembly.RAST.CDS.1353_mRNA and bin31_SPAdes_re-assembly_contigs.fa_assembly.RAST.CDS.256 | -
rxn00500_c0: (R)-Lactate:NAD+ oxidoreductase | NAD + D-Lactate <=> NADH + Pyruvate + H+ | cytosol | 1.1.1.28 | bin31_SPAdes_re-assembly_contigs.fa_assembly.RAST.CDS.748_mRNA and bin31_SPAdes_re-assembly_contigs.fa_assembly.RAST.CDS.748 | -
rxn00151_c0: ATP:pyruvate,phosphate phosphotransferase | ATP + Phosphate + Pyruvate => PPi + AMP + Phosphoenolpyruvate + 2 H+ | cytosol | 2.7.9.1 | bin31_SPAdes_re-assembly_contigs.fa_assembly.RAST.CDS.1027 and bin31_SPAdes_re-assembly_contigs.fa_assembly.RAST.CDS.1027_mRNA | -
rxn00157_c0: Acetyl-CoA:formate C-acetyltransferase | CoA + Pyruvate => Acetyl-CoA + Formate | cytosol | 2.3.1.54 | bin31_SPAdes_re-assembly_contigs.fa_assembly.RAST.CDS.993 and bin31_SPAdes_re-assembly_contigs.fa_assembly.RAST.CDS.1834_mRNA and bin31_SPAdes_re-assembly_contigs.fa_assembly.RAST.CDS.993_mRNA and bin31_SPAdes_re-assembly_contigs.fa_assembly.RAST.CDS.1834 | -